modelKMX_Amylase (edkerk/pcSecYeastSpecies): Reactions with no subsystem (part 19 of 106)
Organism: an organism or community that the file does not name
17128 reactions and 738 genes.

3735. r_KLMA_10654_subunit_degradation
   811 ATP + 811 H2O + KLMA 10654 subunit -> 811 H+ + 811 ADP + 811 phosphate + 34 L-glycine + 68 L-serine + 21 L-glutamate + 15 L-glutamine + 25 L-aspartate + 54 L-alanine + 26 L-asparagine + 27 L-arginine + 29 L-threonine + 9 L-cysteine + 22 L-tryptophan + 18 L-methionine + 56 L-leucine + 45 L-valine + 43 L-isoleucine + 25 L-lysine + 21 L-proline + 9 L-histidine + 45 L-phenylalanine + 33 L-tyrosine  (cytoplasm)

3736. KLMA_10654_cycle_accumulation
   KLMA_10654_misf -> KLMA_10654_misf2  (endoplasmic reticulum)

3737. KLMA_10654 Mature
   KLMA_10654[Golgi] -> KLMA 10654 mature[Golgi]  (Golgi)

3738. KLMA_10655_ERAD2B
   KLMA_10655_misf -> KLMA_10655_misf_G1  (endoplasmic reticulum)

3739. KLMA_10655_ER no real function3
   KLMA_10655_misf_G1 -> KLMA_10655_misf_G2  (endoplasmic reticulum)

3740. KLMA_10655_ER no real function4
   KLMA_10655_misf_G2 -> KLMA_10655_misf_G3  (endoplasmic reticulum)

3741. KLMA 10655 GPImisfoldII
   KLMA_10655_misf_G3 -> KLMA_10655_misf_G4  (endoplasmic reticulum)

3742. KLMA_10655_Survaliancecplx formation of misfoled protein_Yos9p_Hrd3p_Hrd1p_Usa1p_Der1p
   KLMA_10655_misf_G4 -> KLMA_10655_misf_G5  (endoplasmic reticulum)

3743. KLMA 10655 ERAD sec Dsk2p Rad23p Uba1p complex
   KLMA 10655 misf G6 -> KLMA 10655 misfolding  (cytoplasm)

3744. KLMA_10655_degradation_misfolding_c
   KLMA 10655 misfolding -> KLMA 10655 subunit  (cytoplasm)

3745. r_KLMA_10655_subunit_degradation
   2037 ATP + 2037 H2O + KLMA 10655 subunit -> 2037 H+ + 2037 ADP + 2037 phosphate + 101 L-glycine + 124 L-serine + 89 L-glutamate + 62 L-glutamine + 79 L-aspartate + 107 L-alanine + 57 L-asparagine + 78 L-arginine + 95 L-threonine + 34 L-cysteine + 25 L-tryptophan + 48 L-methionine + 138 L-leucine + 96 L-valine + 79 L-isoleucine + 92 L-lysine + 66 L-proline + 38 L-histidine + 89 L-phenylalanine + 71 L-tyrosine  (cytoplasm)

3746. KLMA_10655_cycle_accumulation
   KLMA_10655_misf -> KLMA_10655_misf2  (endoplasmic reticulum)

3747. KLMA_10655 Mature
   KLMA_10655[Golgi] -> KLMA 10655 mature[Golgi]  (Golgi)

3748. KLMA 10656 M9 ERAD2B
   KLMA_10656_M9_misf -> KLMA_10656_M9_misf_G1  (endoplasmic reticulum)

3749. KLMA 10656 M9 GPImisfoldII
   KLMA_10656_M9_misf_G3 -> KLMA_10656_M9_misf_G4  (endoplasmic reticulum)

3750. KLMA_10656_M9_Survaliancecplx formation of misfoled protein_Yos9p_Hrd3p_Hrd1p_Usa1p_Der1p
   KLMA_10656_M9_misf_G4 -> KLMA_10656_M9_misf_G5  (endoplasmic reticulum)

3751. KLMA_10656_degradation_misfolding_c
   KLMA 10656 misfolding -> KLMA 10656 subunit  (cytoplasm)

3752. r_KLMA_10656_subunit_degradation
   1493 ATP + 1493 H2O + KLMA 10656 subunit -> 1493 H+ + 1493 ADP + 1493 phosphate + 59 L-glycine + 97 L-serine + 57 L-glutamate + 36 L-glutamine + 73 L-aspartate + 69 L-alanine + 55 L-asparagine + 50 L-arginine + 69 L-threonine + 20 L-cysteine + 17 L-tryptophan + 29 L-methionine + 106 L-leucine + 71 L-valine + 82 L-isoleucine + 77 L-lysine + 61 L-proline + 25 L-histidine + 53 L-phenylalanine + 44 L-tyrosine  (cytoplasm)

3753. KLMA 10656 M9 cycle accumulation
   KLMA_10656_M9_misf -> KLMA_10656_M9_misf2  (endoplasmic reticulum)

3754. KLMA 10656 M8 GLNG Golgi N linked glycosylation I sec Och1p complex
   9 GDP-alpha-D-mannose[Golgi] + KLMA 10656 M8[Golgi] -> 9 GDP[Golgi] + KLMA 10656 M8 GNG G1[Golgi]  (Golgi)

3755. KLMA 10656 M8 GLNG Golgi N linked glycosylation II sec MPOLI complex
   9 GDP-alpha-D-mannose[Golgi] + KLMA 10656 M8 GNG G1[Golgi] -> 9 GDP[Golgi] + KLMA 10656 M8 GNG G2[Golgi]  (Golgi)

3756. KLMA 10656 M8 GLNG Golgi N linked glycosylation III sec MPoLII complex
   70.2 GDP-alpha-D-mannose[Golgi] + KLMA 10656 M8 GNG G2[Golgi] -> 70.2 GDP[Golgi] + KLMA 10656 M8 GNG G3[Golgi]  (Golgi)

3757. KLMA 10656 M8 GLNG Golgi N linked glycosylation II sec Mnn1p Mnn2p Mnn5p complex
   9 GDP-alpha-D-mannose[Golgi] + KLMA 10656 M8 GNG G3[Golgi] -> 9 GDP[Golgi] + KLMA 10656 M8 GNG G4[Golgi]  (Golgi)

3758. KLMA_10656_M8_GNG_G4 Mature
   KLMA 10656 M8 GNG G4[Golgi] -> KLMA 10656 M8 GNG G4 mature[Golgi]  (Golgi)

3759. KLMA 10658 OG M1 M9 ERAD2B
   KLMA_10658_OG_M1_M9_misf -> KLMA_10658_OG_M1_M9_misf_G1  (endoplasmic reticulum)

3760. KLMA 10658 OG M1 M9 GPImisfoldII
   KLMA_10658_OG_M1_M9_misf_G3 -> KLMA_10658_OG_M1_M9_misf_G4  (endoplasmic reticulum)

3761. KLMA_10658_OG_M1_M9_Survaliancecplx formation of misfoled protein_Yos9p_Hrd3p_Hrd1p_Usa1p_Der1p
   KLMA_10658_OG_M1_M9_misf_G4 -> KLMA_10658_OG_M1_M9_misf_G5  (endoplasmic reticulum)

3762. KLMA_10658_degradation_misfolding_c
   KLMA 10658 misfolding -> KLMA 10658 subunit  (cytoplasm)

3763. r_KLMA_10658_subunit_degradation
   1162 ATP + 1162 H2O + KLMA 10658 subunit -> 1162 H+ + 1162 ADP + 1162 phosphate + 43 L-glycine + 73 L-serine + 49 L-glutamate + 34 L-glutamine + 45 L-aspartate + 61 L-alanine + 45 L-asparagine + 45 L-arginine + 53 L-threonine + 14 L-cysteine + 15 L-tryptophan + 27 L-methionine + 83 L-leucine + 50 L-valine + 53 L-isoleucine + 52 L-lysine + 40 L-proline + 19 L-histidine + 49 L-phenylalanine + 45 L-tyrosine  (cytoplasm)

3764. KLMA 10658 OG M1 M9 cycle accumulation
   KLMA_10658_OG_M1_M9_misf -> KLMA_10658_OG_M1_M9_misf2  (endoplasmic reticulum)

3765. KLMA 10658 OG M1 M8 GLNG Golgi N linked glycosylation I sec Och1p complex
   GDP-alpha-D-mannose[Golgi] + KLMA 10658 OG M1 M8[Golgi] -> GDP[Golgi] + KLMA 10658 OG M1 M8 GNG G1[Golgi]  (Golgi)

3766. KLMA 10658 OG M1 M8 GLNG Golgi N linked glycosylation II sec MPOLI complex
   GDP-alpha-D-mannose[Golgi] + KLMA 10658 OG M1 M8 GNG G1[Golgi] -> GDP[Golgi] + KLMA 10658 OG M1 M8 GNG G2[Golgi]  (Golgi)

3767. KLMA 10658 OG M1 M8 GLNG Golgi N linked glycosylation III sec MPoLII complex
   7.8 GDP-alpha-D-mannose[Golgi] + KLMA 10658 OG M1 M8 GNG G2[Golgi] -> 7.8 GDP[Golgi] + KLMA 10658 OG M1 M8 GNG G3[Golgi]  (Golgi)

3768. KLMA 10658 OG M1 M8 GLNG Golgi N linked glycosylation II sec Mnn1p Mnn2p Mnn5p complex
   GDP-alpha-D-mannose[Golgi] + KLMA 10658 OG M1 M8 GNG G3[Golgi] -> GDP[Golgi] + KLMA 10658 OG M1 M8 GNG G4[Golgi]  (Golgi)

3769. KLMA 10658 OG M1 M8 GNG G4 GLOG Golgi O linked manosylation I sec Kre2p ktr1p ktr3p complex
   6 GDP-alpha-D-mannose[Golgi] + KLMA 10658 OG M1 M8 GNG G4[Golgi] -> 6 GDP[Golgi] + KLMA 10658 OG M1 M8 GNG G4 GOG G1[Golgi]  (Golgi)

3770. KLMA 10658 OG M1 M8 GNG G4 GLOG Golgi O linked manosylation II sec Mnn1p complex
   4 GDP-alpha-D-mannose[Golgi] + KLMA 10658 OG M1 M8 GNG G4 GOG G1[Golgi] -> 4 GDP[Golgi] + KLMA 10658 OG M1 M8 GNG G4 GOG G2[Golgi]  (Golgi)

3771. KLMA_10658_OG_M1_M8_GNG_G4_GOG_G2 Mature
   KLMA 10658 OG M1 M8 GNG G4 GOG G2[Golgi] -> KLMA 10658 OG M1 M8 GNG G4 GOG G2 mature[Golgi]  (Golgi)

3772. KLMA_10678_ERAD2B
   KLMA_10678_misf -> KLMA_10678_misf_G1  (endoplasmic reticulum)

3773. KLMA_10678_ER no real function3
   KLMA_10678_misf_G1 -> KLMA_10678_misf_G2  (endoplasmic reticulum)

3774. KLMA_10678_ER no real function4
   KLMA_10678_misf_G2 -> KLMA_10678_misf_G3  (endoplasmic reticulum)

3775. KLMA 10678 GPImisfoldII
   KLMA_10678_misf_G3 -> KLMA_10678_misf_G4  (endoplasmic reticulum)

3776. KLMA_10678_Survaliancecplx formation of misfoled protein_Yos9p_Hrd3p_Hrd1p_Usa1p_Der1p
   KLMA_10678_misf_G4 -> KLMA_10678_misf_G5  (endoplasmic reticulum)

3777. KLMA 10678 ERAD sec Dsk2p Rad23p Uba1p complex
   KLMA 10678 misf G6 -> KLMA 10678 misfolding  (cytoplasm)

3778. KLMA_10678_degradation_misfolding_c
   KLMA 10678 misfolding -> KLMA 10678 subunit  (cytoplasm)

3779. r_KLMA_10678_subunit_degradation
   1749 ATP + 1749 H2O + KLMA 10678 subunit -> 1749 H+ + 1749 ADP + 1749 phosphate + 67 L-glycine + 99 L-serine + 89 L-glutamate + 41 L-glutamine + 72 L-aspartate + 86 L-alanine + 72 L-asparagine + 63 L-arginine + 75 L-threonine + 12 L-cysteine + 14 L-tryptophan + 41 L-methionine + 152 L-leucine + 88 L-valine + 123 L-isoleucine + 81 L-lysine + 49 L-proline + 17 L-histidine + 60 L-phenylalanine + 46 L-tyrosine  (cytoplasm)

3780. KLMA_10678_cycle_accumulation
   KLMA_10678_misf -> KLMA_10678_misf2  (endoplasmic reticulum)

3781. KLMA_10678 Mature
   KLMA_10678[Golgi] -> KLMA 10678 mature[Golgi]  (Golgi)

3782. KLMA 10684 M9 ERAD2B
   KLMA_10684_M9_misf -> KLMA_10684_M9_misf_G1  (endoplasmic reticulum)

3783. KLMA 10684 M9 GPImisfoldII
   KLMA_10684_M9_misf_G3 -> KLMA_10684_M9_misf_G4  (endoplasmic reticulum)

3784. KLMA_10684_M9_Survaliancecplx formation of misfoled protein_Yos9p_Hrd3p_Hrd1p_Usa1p_Der1p
   KLMA_10684_M9_misf_G4 -> KLMA_10684_M9_misf_G5  (endoplasmic reticulum)

3785. KLMA_10684_degradation_misfolding_c
   KLMA 10684 misfolding -> KLMA 10684 subunit  (cytoplasm)

3786. r_KLMA_10684_subunit_degradation
   374 ATP + 374 H2O + KLMA 10684 subunit -> 374 H+ + 374 ADP + 374 phosphate + 16 L-glycine + 24 L-serine + 10 L-glutamate + 11 L-glutamine + 10 L-aspartate + 21 L-alanine + 9 L-asparagine + 14 L-arginine + 28 L-threonine + 4 L-cysteine + 5 L-tryptophan + 10 L-methionine + 33 L-leucine + 21 L-valine + 16 L-isoleucine + 6 L-lysine + 13 L-proline + 6 L-histidine + 16 L-phenylalanine + 16 L-tyrosine  (cytoplasm)

3787. KLMA 10684 M9 cycle accumulation
   KLMA_10684_M9_misf -> KLMA_10684_M9_misf2  (endoplasmic reticulum)

3788. KLMA 10684 M8 GLNG Golgi N linked glycosylation I sec Och1p complex
   3 GDP-alpha-D-mannose[Golgi] + KLMA 10684 M8[Golgi] -> 3 GDP[Golgi] + KLMA 10684 M8 GNG G1[Golgi]  (Golgi)

3789. KLMA 10684 M8 GLNG Golgi N linked glycosylation II sec MPOLI complex
   3 GDP-alpha-D-mannose[Golgi] + KLMA 10684 M8 GNG G1[Golgi] -> 3 GDP[Golgi] + KLMA 10684 M8 GNG G2[Golgi]  (Golgi)

3790. KLMA 10684 M8 GLNG Golgi N linked glycosylation III sec MPoLII complex
   23.4 GDP-alpha-D-mannose[Golgi] + KLMA 10684 M8 GNG G2[Golgi] -> 23.4 GDP[Golgi] + KLMA 10684 M8 GNG G3[Golgi]  (Golgi)

3791. KLMA 10684 M8 GLNG Golgi N linked glycosylation II sec Mnn1p Mnn2p Mnn5p complex
   3 GDP-alpha-D-mannose[Golgi] + KLMA 10684 M8 GNG G3[Golgi] -> 3 GDP[Golgi] + KLMA 10684 M8 GNG G4[Golgi]  (Golgi)

3792. KLMA_10684_M8_GNG_G4 Mature
   KLMA 10684 M8 GNG G4[Golgi] -> KLMA 10684 M8 GNG G4 mature[Golgi]  (Golgi)

3793. KLMA 10689 GPI G6 M9 ERAD2B
   KLMA_10689_GPI_G6_M9_misf -> KLMA_10689_GPI_G6_M9_misf_G1  (endoplasmic reticulum)

3794. KLMA_10689_GPI_G6_M9_Survaliancecplx formation of misfoled protein_Yos9p_Hrd3p_Hrd1p_Usa1p_Der1p
   KLMA_10689_GPI_G6_M9_misf_G4 -> KLMA_10689_GPI_G6_M9_misf_G5  (endoplasmic reticulum)

3795. KLMA_10689_degradation_misfolding_c
   KLMA 10689 misfolding -> KLMA 10689 subunit  (cytoplasm)

3796. r_KLMA_10689_subunit_degradation
   369 ATP + 369 H2O + KLMA 10689 subunit -> 369 H+ + 369 ADP + 369 phosphate + 9 L-glycine + 24 L-serine + 30 L-glutamate + 23 L-glutamine + 14 L-aspartate + 14 L-alanine + 20 L-asparagine + 14 L-arginine + 17 L-threonine + 2 L-cysteine + L-tryptophan + 4 L-methionine + 32 L-leucine + 13 L-valine + 20 L-isoleucine + 19 L-lysine + 3 L-proline + 6 L-histidine + 14 L-phenylalanine + 6 L-tyrosine  (cytoplasm)

3797. KLMA 10689 GPI G6 M9 cycle accumulation
   KLMA_10689_GPI_G6_M9_misf -> KLMA_10689_GPI_G6_M9_misf2  (endoplasmic reticulum)

3798. KLMA 10689 GPI G6 M8 GLNG Golgi N linked glycosylation I sec Och1p complex
   GDP-alpha-D-mannose[Golgi] + KLMA 10689 GPI G6 M8[Golgi] -> GDP[Golgi] + KLMA 10689 GPI G6 M8 GNG G1[Golgi]  (Golgi)

3799. KLMA 10689 GPI G6 M8 GLNG Golgi N linked glycosylation II sec MPOLI complex
   GDP-alpha-D-mannose[Golgi] + KLMA 10689 GPI G6 M8 GNG G1[Golgi] -> GDP[Golgi] + KLMA 10689 GPI G6 M8 GNG G2[Golgi]  (Golgi)

3800. KLMA 10689 GPI G6 M8 GLNG Golgi N linked glycosylation III sec MPoLII complex
   7.8 GDP-alpha-D-mannose[Golgi] + KLMA 10689 GPI G6 M8 GNG G2[Golgi] -> 7.8 GDP[Golgi] + KLMA 10689 GPI G6 M8 GNG G3[Golgi]  (Golgi)

3801. KLMA 10689 GPI G6 M8 GLNG Golgi N linked glycosylation II sec Mnn1p Mnn2p Mnn5p complex
   GDP-alpha-D-mannose[Golgi] + KLMA 10689 GPI G6 M8 GNG G3[Golgi] -> GDP[Golgi] + KLMA 10689 GPI G6 M8 GNG G4[Golgi]  (Golgi)

3802. KLMA_10689_GPI_G6_M8_GNG_G4 Mature
   KLMA 10689 GPI G6 M8 GNG G4[Golgi] -> KLMA 10689 GPI G6 M8 GNG G4 mature[Golgi]  (Golgi)

3803. KLMA_10692 folding into m
   KLMA 10692 peptide -> KLMA 10692 folding  (mitochondrion)

3804. KLMA_10692 Misfolding
   KLMA 10692 folding -> KLMA 10692 misfolding  (mitochondrion)

3805. KLMA_10692 Misfolding
   KLMA 10692 misfolding -> KLMA 10692 subunit  (mitochondrion)

3806. KLMA_10695 folding into m
   KLMA 10695 peptide -> KLMA 10695 folding  (mitochondrion)

3807. KLMA_10695 Misfolding
   KLMA 10695 folding -> KLMA 10695 misfolding  (mitochondrion)

3808. KLMA_10695 Misfolding
   KLMA 10695 misfolding -> KLMA 10695 subunit  (mitochondrion)

3809. KLMA 10707 OG M1 ERAD2B
   KLMA_10707_OG_M1_misf -> KLMA_10707_OG_M1_misf_G1  (endoplasmic reticulum)

3810. KLMA_10707_OG_M1_ER no real function3
   KLMA_10707_OG_M1_misf_G1 -> KLMA_10707_OG_M1_misf_G2  (endoplasmic reticulum)

3811. KLMA_10707_OG_M1_ER no real function4
   KLMA_10707_OG_M1_misf_G2 -> KLMA_10707_OG_M1_misf_G3  (endoplasmic reticulum)

3812. KLMA 10707 OG M1 GPImisfoldII
   KLMA_10707_OG_M1_misf_G3 -> KLMA_10707_OG_M1_misf_G4  (endoplasmic reticulum)

3813. KLMA 10707 OG M1 sec Cue1p Ubc6p Ubc7p Hrd1p Hrd3p Der1p complex
   KLMA_10707_OG_M1_misf_G4 -> KLMA_10707_OG_M1_misf_G5  (endoplasmic reticulum)

3814. KLMA 10707 OG M1 ERADM2 sec Cue1p Ubc6p Ubc7p Doa10p complex
   KLMA_10707_OG_M1_misf_G4 -> KLMA_10707_OG_M1_misf_G5  (endoplasmic reticulum)

3815. KLMA_10707_degradation_misfolding_c
   KLMA 10707 misfolding -> KLMA 10707 subunit  (cytoplasm)

3816. r_KLMA_10707_subunit_degradation
   557 ATP + 557 H2O + KLMA 10707 subunit -> 557 H+ + 557 ADP + 557 phosphate + 27 L-glycine + 31 L-serine + 28 L-glutamate + 17 L-glutamine + 40 L-aspartate + 24 L-alanine + 20 L-asparagine + 24 L-arginine + 13 L-threonine + 2 L-cysteine + 12 L-tryptophan + 12 L-methionine + 38 L-leucine + 30 L-valine + 20 L-isoleucine + 20 L-lysine + 22 L-proline + 15 L-histidine + 19 L-phenylalanine + 16 L-tyrosine  (cytoplasm)

3817. KLMA 10707 OG M1 cycle accumulation
   KLMA_10707_OG_M1_misf -> KLMA_10707_OG_M1_misf2  (endoplasmic reticulum)

3818. KLMA 10707 OG M1 GLOG Golgi O linked manosylation I sec Kre2p ktr1p ktr3p complex
   3 GDP-alpha-D-mannose[Golgi] + KLMA 10707 OG M1[Golgi] -> 3 GDP[Golgi] + KLMA 10707 OG M1 GOG G1[Golgi]  (Golgi)

3819. KLMA 10707 OG M1 GLOG Golgi O linked manosylation II sec Mnn1p complex
   2 GDP-alpha-D-mannose[Golgi] + KLMA 10707 OG M1 GOG G1[Golgi] -> 2 GDP[Golgi] + KLMA 10707 OG M1 GOG G2[Golgi]  (Golgi)

3820. KLMA_10707_OG_M1_GOG_G2 Mature
   KLMA 10707 OG M1 GOG G2[Golgi] -> KLMA 10707 OG M1 GOG G2 mature[Golgi]  (Golgi)

3821. KLMA_10707_OG_M1_GOG_G2_mature_GLER3_final demand
   KLMA_10707_mature -> KLMA_10707_folding  (endoplasmic reticulum)

3822. KLMA 10710 M9 ERAD2B
   KLMA_10710_M9_misf -> KLMA_10710_M9_misf_G1  (endoplasmic reticulum)

3823. KLMA 10710 M9 GPImisfoldII
   KLMA_10710_M9_misf_G3 -> KLMA_10710_M9_misf_G4  (endoplasmic reticulum)

3824. KLMA 10710 M9 sec Cue1p Ubc6p Ubc7p Hrd1p Hrd3p Der1p complex
   KLMA_10710_M9_misf_G4 -> KLMA_10710_M9_misf_G5  (endoplasmic reticulum)

3825. KLMA 10710 M9 ERADM2 sec Cue1p Ubc6p Ubc7p Doa10p complex
   KLMA_10710_M9_misf_G4 -> KLMA_10710_M9_misf_G5  (endoplasmic reticulum)

3826. KLMA_10710_degradation_misfolding_c
   KLMA 10710 misfolding -> KLMA 10710 subunit  (cytoplasm)

3827. r_KLMA_10710_subunit_degradation
   1540 ATP + 1540 H2O + KLMA 10710 subunit -> 1540 H+ + 1540 ADP + 1540 phosphate + 72 L-glycine + 80 L-serine + 75 L-glutamate + 37 L-glutamine + 64 L-aspartate + 89 L-alanine + 38 L-asparagine + 44 L-arginine + 63 L-threonine + 15 L-cysteine + 13 L-tryptophan + 36 L-methionine + 131 L-leucine + 78 L-valine + 90 L-isoleucine + 76 L-lysine + 60 L-proline + 25 L-histidine + 66 L-phenylalanine + 34 L-tyrosine  (cytoplasm)

3828. KLMA 10710 M9 cycle accumulation
   KLMA_10710_M9_misf -> KLMA_10710_M9_misf2  (endoplasmic reticulum)

3829. KLMA 10710 M8 GLNG Golgi N linked glycosylation I sec Och1p complex
   5 GDP-alpha-D-mannose[Golgi] + KLMA 10710 M8[Golgi] -> 5 GDP[Golgi] + KLMA 10710 M8 GNG G1[Golgi]  (Golgi)

3830. KLMA 10710 M8 GLNG Golgi N linked glycosylation II sec MPOLI complex
   5 GDP-alpha-D-mannose[Golgi] + KLMA 10710 M8 GNG G1[Golgi] -> 5 GDP[Golgi] + KLMA 10710 M8 GNG G2[Golgi]  (Golgi)

3831. KLMA 10710 M8 GLNG Golgi N linked glycosylation III sec MPoLII complex
   39 GDP-alpha-D-mannose[Golgi] + KLMA 10710 M8 GNG G2[Golgi] -> 39 GDP[Golgi] + KLMA 10710 M8 GNG G3[Golgi]  (Golgi)

3832. KLMA 10710 M8 GLNG Golgi N linked glycosylation II sec Mnn1p Mnn2p Mnn5p complex
   5 GDP-alpha-D-mannose[Golgi] + KLMA 10710 M8 GNG G3[Golgi] -> 5 GDP[Golgi] + KLMA 10710 M8 GNG G4[Golgi]  (Golgi)

3833. KLMA_10710_M8_GNG_G4 Mature
   KLMA 10710 M8 GNG G4[Golgi] -> KLMA 10710 M8 GNG G4 mature[Golgi]  (Golgi)

3834. KLMA_10710_M8_GNG_G4_mature_GLER3_final demand
   KLMA_10710_mature -> KLMA_10710_folding  (endoplasmic reticulum)

3835. KLMA_10712 folding into m
   KLMA 10712 peptide -> KLMA 10712 folding  (mitochondrion)

3836. KLMA_10712 Misfolding
   KLMA 10712 folding -> KLMA 10712 misfolding  (mitochondrion)

3837. KLMA_10712 Misfolding
   KLMA 10712 misfolding -> KLMA 10712 subunit  (mitochondrion)

3838. KLMA_10717_ERAD2B
   KLMA_10717_misf -> KLMA_10717_misf_G1  (endoplasmic reticulum)

3839. KLMA_10717_ER no real function3
   KLMA_10717_misf_G1 -> KLMA_10717_misf_G2  (endoplasmic reticulum)

3840. KLMA_10717_ER no real function4
   KLMA_10717_misf_G2 -> KLMA_10717_misf_G3  (endoplasmic reticulum)

3841. KLMA 10717 GPImisfoldII
   KLMA_10717_misf_G3 -> KLMA_10717_misf_G4  (endoplasmic reticulum)

3842. KLMA_10717_Survaliancecplx formation of misfoled protein_Yos9p_Hrd3p_Hrd1p_Usa1p_Der1p
   KLMA_10717_misf_G4 -> KLMA_10717_misf_G5  (endoplasmic reticulum)

3843. KLMA 10717 ERAD sec Dsk2p Rad23p Uba1p complex
   KLMA 10717 misf G6 -> KLMA 10717 misfolding  (cytoplasm)

3844. KLMA_10717_degradation_misfolding_c
   KLMA 10717 misfolding -> KLMA 10717 subunit  (cytoplasm)

3845. r_KLMA_10717_subunit_degradation
   180 ATP + 180 H2O + KLMA 10717 subunit -> 180 H+ + 180 ADP + 180 phosphate + 20 L-glycine + 7 L-serine + L-glutamate + 6 L-glutamine + 3 L-aspartate + 16 L-alanine + 2 L-asparagine + 4 L-arginine + 7 L-threonine + 4 L-cysteine + 3 L-methionine + 20 L-leucine + 15 L-valine + 14 L-isoleucine + 3 L-lysine + 3 L-proline + 7 L-phenylalanine + 5 L-tyrosine  (cytoplasm)

3846. KLMA_10717_cycle_accumulation
   KLMA_10717_misf -> KLMA_10717_misf2  (endoplasmic reticulum)

3847. KLMA_10717 Mature
   KLMA_10717[Golgi] -> KLMA 10717 mature[Golgi]  (Golgi)

3848. KLMA_10739_ERAD2B
   KLMA_10739_misf -> KLMA_10739_misf_G1  (endoplasmic reticulum)

3849. KLMA_10739_ER no real function3
   KLMA_10739_misf_G1 -> KLMA_10739_misf_G2  (endoplasmic reticulum)

3850. KLMA_10739_ER no real function4
   KLMA_10739_misf_G2 -> KLMA_10739_misf_G3  (endoplasmic reticulum)

3851. KLMA 10739 GPImisfoldII
   KLMA_10739_misf_G3 -> KLMA_10739_misf_G4  (endoplasmic reticulum)

3852. KLMA_10739_Survaliancecplx formation of misfoled protein_Yos9p_Hrd3p_Hrd1p_Usa1p_Der1p
   KLMA_10739_misf_G4 -> KLMA_10739_misf_G5  (endoplasmic reticulum)

3853. KLMA 10739 ERAD sec Dsk2p Rad23p Uba1p complex
   KLMA 10739 misf G6 -> KLMA 10739 misfolding  (cytoplasm)

3854. KLMA_10739_degradation_misfolding_c
   KLMA 10739 misfolding -> KLMA 10739 subunit  (cytoplasm)

3855. r_KLMA_10739_subunit_degradation
   531 ATP + 531 H2O + KLMA 10739 subunit -> 531 H+ + 531 ADP + 531 phosphate + 21 L-glycine + 26 L-serine + 29 L-glutamate + 11 L-glutamine + 24 L-aspartate + 27 L-alanine + 19 L-asparagine + 18 L-arginine + 19 L-threonine + 8 L-cysteine + 12 L-tryptophan + 12 L-methionine + 24 L-leucine + 27 L-valine + 17 L-isoleucine + 27 L-lysine + 25 L-proline + 10 L-histidine + 31 L-phenylalanine + 23 L-tyrosine  (cytoplasm)

3856. KLMA_10739_cycle_accumulation
   KLMA_10739_misf -> KLMA_10739_misf2  (endoplasmic reticulum)

3857. KLMA_10739 Mature
   KLMA_10739[Golgi] -> KLMA 10739 mature[Golgi]  (Golgi)

3858. KLMA 10739 mature transportFromGolgiToOthercompartment
   KLMA 10739 mature[Golgi] -> KLMA 10739 folding[Golgi]  (Golgi)

3859. KLMA_10741 folding into n
   KLMA 10741 peptide -> KLMA 10741 folding  (nucleus)

3860. KLMA_10741 Misfolding
   KLMA 10741 folding -> KLMA 10741 misfolding  (nucleus)

3861. KLMA_10741 Misfolding
   KLMA 10741 misfolding -> KLMA 10741 subunit  (nucleus)

3862. KLMA 10762 M9 ERAD2B
   KLMA_10762_M9_misf -> KLMA_10762_M9_misf_G1  (endoplasmic reticulum)

3863. KLMA 10762 M9 GPImisfoldII
   KLMA_10762_M9_misf_G3 -> KLMA_10762_M9_misf_G4  (endoplasmic reticulum)

3864. KLMA_10762_M9_Survaliancecplx formation of misfoled protein_Yos9p_Hrd3p_Hrd1p_Usa1p_Der1p
   KLMA_10762_M9_misf_G4 -> KLMA_10762_M9_misf_G5  (endoplasmic reticulum)

3865. KLMA_10762_degradation_misfolding_c
   KLMA 10762 misfolding -> KLMA 10762 subunit  (cytoplasm)

3866. r_KLMA_10762_subunit_degradation
   326 ATP + 326 H2O + KLMA 10762 subunit -> 326 H+ + 326 ADP + 326 phosphate + 6 L-glycine + 27 L-serine + 5 L-glutamate + 8 L-glutamine + 5 L-aspartate + 8 L-alanine + 9 L-asparagine + 7 L-arginine + 19 L-threonine + 5 L-cysteine + 6 L-tryptophan + 6 L-methionine + 36 L-leucine + 14 L-valine + 30 L-isoleucine + 11 L-lysine + 12 L-proline + 9 L-histidine + 14 L-phenylalanine + 15 L-tyrosine  (cytoplasm)

3867. KLMA 10762 M9 cycle accumulation
   KLMA_10762_M9_misf -> KLMA_10762_M9_misf2  (endoplasmic reticulum)

3868. KLMA 10762 M8 GLNG Golgi N linked glycosylation I sec Och1p complex
   2 GDP-alpha-D-mannose[Golgi] + KLMA 10762 M8[Golgi] -> 2 GDP[Golgi] + KLMA 10762 M8 GNG G1[Golgi]  (Golgi)

3869. KLMA 10762 M8 GLNG Golgi N linked glycosylation II sec MPOLI complex
   2 GDP-alpha-D-mannose[Golgi] + KLMA 10762 M8 GNG G1[Golgi] -> 2 GDP[Golgi] + KLMA 10762 M8 GNG G2[Golgi]  (Golgi)

3870. KLMA 10762 M8 GLNG Golgi N linked glycosylation III sec MPoLII complex
   15.6 GDP-alpha-D-mannose[Golgi] + KLMA 10762 M8 GNG G2[Golgi] -> 15.6 GDP[Golgi] + KLMA 10762 M8 GNG G3[Golgi]  (Golgi)

3871. KLMA 10762 M8 GLNG Golgi N linked glycosylation II sec Mnn1p Mnn2p Mnn5p complex
   2 GDP-alpha-D-mannose[Golgi] + KLMA 10762 M8 GNG G3[Golgi] -> 2 GDP[Golgi] + KLMA 10762 M8 GNG G4[Golgi]  (Golgi)

3872. KLMA_10762_M8_GNG_G4 Mature
   KLMA 10762 M8 GNG G4[Golgi] -> KLMA 10762 M8 GNG G4 mature[Golgi]  (Golgi)

3873. KLMA_10772 folding into n
   KLMA 10772 peptide -> KLMA 10772 folding  (nucleus)

3874. KLMA_10772 Misfolding
   KLMA 10772 folding -> KLMA 10772 misfolding  (nucleus)

3875. KLMA_10772 Misfolding
   KLMA 10772 misfolding -> KLMA 10772 subunit  (nucleus)

3876. KLMA 10782 OG M1 ERAD2B
   KLMA_10782_OG_M1_misf -> KLMA_10782_OG_M1_misf_G1  (endoplasmic reticulum)

3877. KLMA_10782_OG_M1_ER no real function3
   KLMA_10782_OG_M1_misf_G1 -> KLMA_10782_OG_M1_misf_G2  (endoplasmic reticulum)

3878. KLMA_10782_OG_M1_ER no real function4
   KLMA_10782_OG_M1_misf_G2 -> KLMA_10782_OG_M1_misf_G3  (endoplasmic reticulum)

3879. KLMA 10782 OG M1 GPImisfoldII
   KLMA_10782_OG_M1_misf_G3 -> KLMA_10782_OG_M1_misf_G4  (endoplasmic reticulum)

3880. KLMA_10782_OG_M1_Survaliancecplx formation of misfoled protein_Yos9p_Hrd3p_Hrd1p_Usa1p_Der1p
   KLMA_10782_OG_M1_misf_G4 -> KLMA_10782_OG_M1_misf_G5  (endoplasmic reticulum)

3881. KLMA_10782_degradation_misfolding_c
   KLMA 10782 misfolding -> KLMA 10782 subunit  (cytoplasm)

3882. r_KLMA_10782_subunit_degradation
   384 ATP + 384 H2O + KLMA 10782 subunit -> 384 H+ + 384 ADP + 384 phosphate + 20 L-glycine + 20 L-serine + 16 L-glutamate + 8 L-glutamine + 8 L-aspartate + 14 L-alanine + 8 L-asparagine + 11 L-arginine + 18 L-threonine + 5 L-cysteine + 11 L-tryptophan + 7 L-methionine + 39 L-leucine + 13 L-valine + 26 L-isoleucine + 15 L-lysine + 9 L-proline + 7 L-histidine + 25 L-phenylalanine + 17 L-tyrosine  (cytoplasm)

3883. KLMA 10782 OG M1 cycle accumulation
   KLMA_10782_OG_M1_misf -> KLMA_10782_OG_M1_misf2  (endoplasmic reticulum)

3884. KLMA 10782 OG M1 GLOG Golgi O linked manosylation I sec Kre2p ktr1p ktr3p complex
   6 GDP-alpha-D-mannose[Golgi] + KLMA 10782 OG M1[Golgi] -> 6 GDP[Golgi] + KLMA 10782 OG M1 GOG G1[Golgi]  (Golgi)

3885. KLMA 10782 OG M1 GLOG Golgi O linked manosylation II sec Mnn1p complex
   4 GDP-alpha-D-mannose[Golgi] + KLMA 10782 OG M1 GOG G1[Golgi] -> 4 GDP[Golgi] + KLMA 10782 OG M1 GOG G2[Golgi]  (Golgi)

3886. KLMA_10782_OG_M1_GOG_G2 Mature
   KLMA 10782 OG M1 GOG G2[Golgi] -> KLMA 10782 OG M1 GOG G2 mature[Golgi]  (Golgi)

3887. KLMA_10787_DSB_PDI_II_PDI1_ERV2_Ero1p_complex Formation of folding complex with Kar2ATP and disulfide bond formation
   PDI-ox + KLMA_10787_Kar2ATPcplx -> PDI + KLMA_10787_DSB  (endoplasmic reticulum)

3888. KLMA 10787 DSB OG M1 M9 GPImisfoldII
   KLMA_10787_DSB_OG_M1_M9_misf_G3 -> KLMA_10787_DSB_OG_M1_M9_misf_G4  (endoplasmic reticulum)

3889. KLMA_10787_DSB_OG_M1_M9_Survaliancecplx formation of misfoled protein_Yos9p_Hrd3p_Hrd1p_Usa1p_Der1p
   KLMA_10787_DSB_OG_M1_M9_misf_G4 -> KLMA_10787_DSB_OG_M1_M9_misf_G5  (endoplasmic reticulum)

3890. KLMA_10787_degradation_misfolding_c
   KLMA 10787 misfolding -> KLMA 10787 subunit  (cytoplasm)

3891. r_KLMA_10787_subunit_degradation
   609 ATP + 609 H2O + KLMA 10787 subunit -> 609 H+ + 609 ADP + 609 phosphate + 46 L-glycine + 27 L-serine + 36 L-glutamate + 10 L-glutamine + 24 L-aspartate + 32 L-alanine + 25 L-asparagine + 15 L-arginine + 30 L-threonine + 5 L-cysteine + 4 L-tryptophan + 9 L-methionine + 32 L-leucine + 43 L-valine + 30 L-isoleucine + 41 L-lysine + 13 L-proline + 10 L-histidine + 18 L-phenylalanine + 20 L-tyrosine  (cytoplasm)

3892. KLMA 10787 DSB OG M1 M8 GLNG Golgi N linked glycosylation I sec Och1p complex
   4 GDP-alpha-D-mannose[Golgi] + KLMA 10787 DSB OG M1 M8[Golgi] -> 4 GDP[Golgi] + KLMA 10787 DSB OG M1 M8 GNG G1[Golgi]  (Golgi)

3893. KLMA 10787 DSB OG M1 M8 GLNG Golgi N linked glycosylation II sec MPOLI complex
   4 GDP-alpha-D-mannose[Golgi] + KLMA 10787 DSB OG M1 M8 GNG G1[Golgi] -> 4 GDP[Golgi] + KLMA 10787 DSB OG M1 M8 GNG G2[Golgi]  (Golgi)

3894. KLMA 10787 DSB OG M1 M8 GLNG Golgi N linked glycosylation III sec MPoLII complex
   31.2 GDP-alpha-D-mannose[Golgi] + KLMA 10787 DSB OG M1 M8 GNG G2[Golgi] -> 31.2 GDP[Golgi] + KLMA 10787 DSB OG M1 M8 GNG G3[Golgi]  (Golgi)

3895. KLMA 10787 DSB OG M1 M8 GLNG Golgi N linked glycosylation II sec Mnn1p Mnn2p Mnn5p complex
   4 GDP-alpha-D-mannose[Golgi] + KLMA 10787 DSB OG M1 M8 GNG G3[Golgi] -> 4 GDP[Golgi] + KLMA 10787 DSB OG M1 M8 GNG G4[Golgi]  (Golgi)

3896. KLMA 10787 DSB OG M1 M8 GNG G4 GLOG Golgi O linked manosylation I sec Kre2p ktr1p ktr3p complex
   6 GDP-alpha-D-mannose[Golgi] + KLMA 10787 DSB OG M1 M8 GNG G4[Golgi] -> 6 GDP[Golgi] + KLMA 10787 DSB OG M1 M8 GNG G4 GOG G1[Golgi]  (Golgi)

3897. KLMA 10787 DSB OG M1 M8 GNG G4 GLOG Golgi O linked manosylation II sec Mnn1p complex
   4 GDP-alpha-D-mannose[Golgi] + KLMA 10787 DSB OG M1 M8 GNG G4 GOG G1[Golgi] -> 4 GDP[Golgi] + KLMA 10787 DSB OG M1 M8 GNG G4 GOG G2[Golgi]  (Golgi)

3898. KLMA_10787_DSB_OG_M1_M8_GNG_G4_GOG_G2 Mature
   KLMA 10787 DSB OG M1 M8 GNG G4 GOG G2[Golgi] -> KLMA 10787 DSB OG M1 M8 GNG G4 GOG G2 mature[Golgi]  (Golgi)

3899. KLMA_10788_ERAD2B
   KLMA_10788_misf -> KLMA_10788_misf_G1  (endoplasmic reticulum)

3900. KLMA_10788_ER no real function3
   KLMA_10788_misf_G1 -> KLMA_10788_misf_G2  (endoplasmic reticulum)

3901. KLMA_10788_ER no real function4
   KLMA_10788_misf_G2 -> KLMA_10788_misf_G3  (endoplasmic reticulum)

3902. KLMA 10788 GPImisfoldII
   KLMA_10788_misf_G3 -> KLMA_10788_misf_G4  (endoplasmic reticulum)

3903. KLMA_10788_Survaliancecplx formation of misfoled protein_Yos9p_Hrd3p_Hrd1p_Usa1p_Der1p
   KLMA_10788_misf_G4 -> KLMA_10788_misf_G5  (endoplasmic reticulum)

3904. KLMA 10788 ERAD sec Dsk2p Rad23p Uba1p complex
   KLMA 10788 misf G6 -> KLMA 10788 misfolding  (cytoplasm)

3905. KLMA_10788_degradation_misfolding_c
   KLMA 10788 misfolding -> KLMA 10788 subunit  (cytoplasm)

3906. r_KLMA_10788_subunit_degradation
   557 ATP + 557 H2O + KLMA 10788 subunit -> 557 H+ + 557 ADP + 557 phosphate + 21 L-glycine + 28 L-serine + 13 L-glutamate + 13 L-glutamine + 11 L-aspartate + 27 L-alanine + 21 L-asparagine + 10 L-arginine + 28 L-threonine + 13 L-cysteine + 14 L-tryptophan + 16 L-methionine + 43 L-leucine + 26 L-valine + 49 L-isoleucine + 19 L-lysine + 15 L-proline + 6 L-histidine + 35 L-phenylalanine + 22 L-tyrosine  (cytoplasm)

3907. KLMA_10788_cycle_accumulation
   KLMA_10788_misf -> KLMA_10788_misf2  (endoplasmic reticulum)

3908. KLMA_10788 Mature
   KLMA_10788[Golgi] -> KLMA 10788 mature[Golgi]  (Golgi)

3909. KLMA_10789_ERAD2B
   KLMA_10789_misf -> KLMA_10789_misf_G1  (endoplasmic reticulum)

3910. KLMA_10789_ER no real function3
   KLMA_10789_misf_G1 -> KLMA_10789_misf_G2  (endoplasmic reticulum)

3911. KLMA_10789_ER no real function4
   KLMA_10789_misf_G2 -> KLMA_10789_misf_G3  (endoplasmic reticulum)

3912. KLMA 10789 GPImisfoldII
   KLMA_10789_misf_G3 -> KLMA_10789_misf_G4  (endoplasmic reticulum)

3913. KLMA_10789_Survaliancecplx formation of misfoled protein_Yos9p_Hrd3p_Hrd1p_Usa1p_Der1p
   KLMA_10789_misf_G4 -> KLMA_10789_misf_G5  (endoplasmic reticulum)

3914. KLMA 10789 ERAD sec Dsk2p Rad23p Uba1p complex
   KLMA 10789 misf G6 -> KLMA 10789 misfolding  (cytoplasm)

3915. KLMA_10789_degradation_misfolding_c
   KLMA 10789 misfolding -> KLMA 10789 subunit  (cytoplasm)

3916. r_KLMA_10789_subunit_degradation
   757 ATP + 757 H2O + KLMA 10789 subunit -> 757 H+ + 757 ADP + 757 phosphate + 44 L-glycine + 52 L-serine + 25 L-glutamate + 14 L-glutamine + 14 L-aspartate + 41 L-alanine + 28 L-asparagine + 18 L-arginine + 35 L-threonine + 13 L-cysteine + 11 L-tryptophan + 17 L-methionine + 61 L-leucine + 44 L-valine + 47 L-isoleucine + 30 L-lysine + 32 L-proline + 8 L-histidine + 35 L-phenylalanine + 15 L-tyrosine  (cytoplasm)

3917. KLMA_10789_cycle_accumulation
   KLMA_10789_misf -> KLMA_10789_misf2  (endoplasmic reticulum)

3918. KLMA_10789 Mature
   KLMA_10789[Golgi] -> KLMA 10789 mature[Golgi]  (Golgi)

3919. KLMA_10794 folding into mm
   KLMA_10794_peptide -> KLMA_10794_folding  (mitochondrial membrane)

3920. KLMA_10794 Misfolding
   KLMA_10794_folding -> KLMA_10794_misfolding  (mitochondrial membrane)

3921. KLMA_10794 Misfolding
   KLMA_10794_misfolding -> KLMA_10794_subunit  (mitochondrial membrane)

3922. KLMA_10797 folding into m
   KLMA 10797 peptide -> KLMA 10797 folding  (mitochondrion)

3923. KLMA_10797 Misfolding
   KLMA 10797 folding -> KLMA 10797 misfolding  (mitochondrion)

3924. KLMA_10797 Misfolding
   KLMA 10797 misfolding -> KLMA 10797 subunit  (mitochondrion)

3925. KLMA_10804 folding into m
   KLMA 10804 peptide -> KLMA 10804 folding  (mitochondrion)

3926. KLMA_10804 Misfolding
   KLMA 10804 folding -> KLMA 10804 misfolding  (mitochondrion)

3927. KLMA_10804 Misfolding
   KLMA 10804 misfolding -> KLMA 10804 subunit  (mitochondrion)

3928. KLMA_10807 folding into m
   KLMA 10807 peptide -> KLMA 10807 folding  (mitochondrion)

3929. KLMA_10807 Misfolding
   KLMA 10807 folding -> KLMA 10807 misfolding  (mitochondrion)

3930. KLMA_10807 Misfolding
   KLMA 10807 misfolding -> KLMA 10807 subunit  (mitochondrion)

3931. KLMA 10811 M9 ERAD2B
   KLMA_10811_M9_misf -> KLMA_10811_M9_misf_G1  (endoplasmic reticulum)

3932. KLMA 10811 M9 GPImisfoldII
   KLMA_10811_M9_misf_G3 -> KLMA_10811_M9_misf_G4  (endoplasmic reticulum)

3933. KLMA 10811 M9 sec Cue1p Ubc6p Ubc7p Hrd1p Hrd3p Der1p complex
   KLMA_10811_M9_misf_G4 -> KLMA_10811_M9_misf_G5  (endoplasmic reticulum)

3934. KLMA 10811 M9 ERADM2 sec Cue1p Ubc6p Ubc7p Doa10p complex
   KLMA_10811_M9_misf_G4 -> KLMA_10811_M9_misf_G5  (endoplasmic reticulum)

3935. KLMA_10811_degradation_misfolding_c
   KLMA 10811 misfolding -> KLMA 10811 subunit  (cytoplasm)

3936. r_KLMA_10811_subunit_degradation
   235 ATP + 235 H2O + KLMA 10811 subunit -> 235 H+ + 235 ADP + 235 phosphate + 3 L-glycine + 10 L-serine + 16 L-glutamate + 13 L-glutamine + 9 L-aspartate + 11 L-alanine + 8 L-asparagine + 12 L-arginine + 4 L-threonine + 3 L-cysteine + 2 L-tryptophan + 3 L-methionine + 22 L-leucine + 14 L-valine + 13 L-isoleucine + 17 L-lysine + 5 L-proline + 2 L-histidine + 4 L-phenylalanine + 11 L-tyrosine  (cytoplasm)

3937. KLMA 10811 M9 cycle accumulation
   KLMA_10811_M9_misf -> KLMA_10811_M9_misf2  (endoplasmic reticulum)

3938. KLMA 10811 M8 GLNG Golgi N linked glycosylation I sec Och1p complex
   3 GDP-alpha-D-mannose[Golgi] + KLMA 10811 M8[Golgi] -> 3 GDP[Golgi] + KLMA 10811 M8 GNG G1[Golgi]  (Golgi)

3939. KLMA 10811 M8 GLNG Golgi N linked glycosylation II sec MPOLI complex
   3 GDP-alpha-D-mannose[Golgi] + KLMA 10811 M8 GNG G1[Golgi] -> 3 GDP[Golgi] + KLMA 10811 M8 GNG G2[Golgi]  (Golgi)

3940. KLMA 10811 M8 GLNG Golgi N linked glycosylation III sec MPoLII complex
   23.4 GDP-alpha-D-mannose[Golgi] + KLMA 10811 M8 GNG G2[Golgi] -> 23.4 GDP[Golgi] + KLMA 10811 M8 GNG G3[Golgi]  (Golgi)

3941. KLMA 10811 M8 GLNG Golgi N linked glycosylation II sec Mnn1p Mnn2p Mnn5p complex
   3 GDP-alpha-D-mannose[Golgi] + KLMA 10811 M8 GNG G3[Golgi] -> 3 GDP[Golgi] + KLMA 10811 M8 GNG G4[Golgi]  (Golgi)

3942. KLMA_10811_M8_GNG_G4 Mature
   KLMA 10811 M8 GNG G4[Golgi] -> KLMA 10811 M8 GNG G4 mature[Golgi]  (Golgi)

3943. KLMA_10811_M8_GNG_G4_mature_GLER3_final demand
   KLMA_10811_mature -> KLMA_10811_folding  (endoplasmic reticulum)

3944. KLMA 10831 M9 ERAD2B
   KLMA_10831_M9_misf -> KLMA_10831_M9_misf_G1  (endoplasmic reticulum)

3945. KLMA 10831 M9 GPImisfoldII
   KLMA_10831_M9_misf_G3 -> KLMA_10831_M9_misf_G4  (endoplasmic reticulum)

3946. KLMA_10831_M9_Survaliancecplx formation of misfoled protein_Yos9p_Hrd3p_Hrd1p_Usa1p_Der1p
   KLMA_10831_M9_misf_G4 -> KLMA_10831_M9_misf_G5  (endoplasmic reticulum)

3947. KLMA_10831_degradation_misfolding_c
   KLMA 10831 misfolding -> KLMA 10831 subunit  (cytoplasm)

3948. r_KLMA_10831_subunit_degradation
   683 ATP + 683 H2O + KLMA 10831 subunit -> 683 H+ + 683 ADP + 683 phosphate + 23 L-glycine + 40 L-serine + 18 L-glutamate + 15 L-glutamine + 18 L-aspartate + 35 L-alanine + 29 L-asparagine + 17 L-arginine + 37 L-threonine + 7 L-cysteine + 12 L-tryptophan + 12 L-methionine + 55 L-leucine + 40 L-valine + 60 L-isoleucine + 31 L-lysine + 15 L-proline + 6 L-histidine + 32 L-phenylalanine + 25 L-tyrosine  (cytoplasm)

3949. KLMA 10831 M9 cycle accumulation
   KLMA_10831_M9_misf -> KLMA_10831_M9_misf2  (endoplasmic reticulum)

3950. KLMA 10831 M8 GLNG Golgi N linked glycosylation I sec Och1p complex
   5 GDP-alpha-D-mannose[Golgi] + KLMA 10831 M8[Golgi] -> 5 GDP[Golgi] + KLMA 10831 M8 GNG G1[Golgi]  (Golgi)

3951. KLMA 10831 M8 GLNG Golgi N linked glycosylation II sec MPOLI complex
   5 GDP-alpha-D-mannose[Golgi] + KLMA 10831 M8 GNG G1[Golgi] -> 5 GDP[Golgi] + KLMA 10831 M8 GNG G2[Golgi]  (Golgi)

3952. KLMA 10831 M8 GLNG Golgi N linked glycosylation III sec MPoLII complex
   39 GDP-alpha-D-mannose[Golgi] + KLMA 10831 M8 GNG G2[Golgi] -> 39 GDP[Golgi] + KLMA 10831 M8 GNG G3[Golgi]  (Golgi)

3953. KLMA 10831 M8 GLNG Golgi N linked glycosylation II sec Mnn1p Mnn2p Mnn5p complex
   5 GDP-alpha-D-mannose[Golgi] + KLMA 10831 M8 GNG G3[Golgi] -> 5 GDP[Golgi] + KLMA 10831 M8 GNG G4[Golgi]  (Golgi)

3954. KLMA_10831_M8_GNG_G4 Mature
   KLMA 10831 M8 GNG G4[Golgi] -> KLMA 10831 M8 GNG G4 mature[Golgi]  (Golgi)

3955. KLMA_10834_DSB_PDI_II_PDI1_ERV2_Ero1p_complex Formation of folding complex with Kar2ATP and disulfide bond formation
   PDI-ox + KLMA_10834_Kar2ATPcplx -> PDI + KLMA_10834_DSB  (endoplasmic reticulum)

3956. KLMA 10834 DSB M9 GPImisfoldII
   KLMA_10834_DSB_M9_misf_G3 -> KLMA_10834_DSB_M9_misf_G4  (endoplasmic reticulum)

3957. KLMA_10834_DSB_M9_Survaliancecplx formation of misfoled protein_Yos9p_Hrd3p_Hrd1p_Usa1p_Der1p
   KLMA_10834_DSB_M9_misf_G4 -> KLMA_10834_DSB_M9_misf_G5  (endoplasmic reticulum)

3958. KLMA_10834_degradation_misfolding_c
   KLMA 10834 misfolding -> KLMA 10834 subunit  (cytoplasm)

3959. r_KLMA_10834_subunit_degradation
   591 ATP + 591 H2O + KLMA 10834 subunit -> 591 H+ + 591 ADP + 591 phosphate + 25 L-glycine + 51 L-serine + 34 L-glutamate + 17 L-glutamine + 21 L-aspartate + 26 L-alanine + 40 L-asparagine + 9 L-arginine + 24 L-threonine + 8 L-cysteine + 5 L-tryptophan + 6 L-methionine + 45 L-leucine + 20 L-valine + 15 L-isoleucine + 27 L-lysine + 15 L-proline + 12 L-histidine + 26 L-phenylalanine + 30 L-tyrosine  (cytoplasm)

3960. KLMA 10834 DSB M8 GLNG Golgi N linked glycosylation I sec Och1p complex
   5 GDP-alpha-D-mannose[Golgi] + KLMA 10834 DSB M8[Golgi] -> 5 GDP[Golgi] + KLMA 10834 DSB M8 GNG G1[Golgi]  (Golgi)

3961. KLMA 10834 DSB M8 GLNG Golgi N linked glycosylation II sec MPOLI complex
   5 GDP-alpha-D-mannose[Golgi] + KLMA 10834 DSB M8 GNG G1[Golgi] -> 5 GDP[Golgi] + KLMA 10834 DSB M8 GNG G2[Golgi]  (Golgi)

3962. KLMA 10834 DSB M8 GLNG Golgi N linked glycosylation III sec MPoLII complex
   39 GDP-alpha-D-mannose[Golgi] + KLMA 10834 DSB M8 GNG G2[Golgi] -> 39 GDP[Golgi] + KLMA 10834 DSB M8 GNG G3[Golgi]  (Golgi)

3963. KLMA 10834 DSB M8 GLNG Golgi N linked glycosylation II sec Mnn1p Mnn2p Mnn5p complex
   5 GDP-alpha-D-mannose[Golgi] + KLMA 10834 DSB M8 GNG G3[Golgi] -> 5 GDP[Golgi] + KLMA 10834 DSB M8 GNG G4[Golgi]  (Golgi)

3964. KLMA_10834_DSB_M8_GNG_G4 Mature
   KLMA 10834 DSB M8 GNG G4[Golgi] -> KLMA 10834 DSB M8 GNG G4 mature[Golgi]  (Golgi)

3965. KLMA_10836_ERAD2B
   KLMA_10836_misf -> KLMA_10836_misf_G1  (endoplasmic reticulum)

3966. KLMA_10836_ER no real function3
   KLMA_10836_misf_G1 -> KLMA_10836_misf_G2  (endoplasmic reticulum)

3967. KLMA_10836_ER no real function4
   KLMA_10836_misf_G2 -> KLMA_10836_misf_G3  (endoplasmic reticulum)

3968. KLMA 10836 GPImisfoldII
   KLMA_10836_misf_G3 -> KLMA_10836_misf_G4  (endoplasmic reticulum)

3969. KLMA_10836_Survaliancecplx formation of misfoled protein_Yos9p_Hrd3p_Hrd1p_Usa1p_Der1p
   KLMA_10836_misf_G4 -> KLMA_10836_misf_G5  (endoplasmic reticulum)

3970. KLMA 10836 ERAD sec Dsk2p Rad23p Uba1p complex
   KLMA 10836 misf G6 -> KLMA 10836 misfolding  (cytoplasm)

3971. KLMA_10836_degradation_misfolding_c
   KLMA 10836 misfolding -> KLMA 10836 subunit  (cytoplasm)